Cardiolipin Biosynthesis CL(16:0/18:0/16:1(9Z)/20:5(5Z,8Z,11Z,14Z,17Z)) (PW323878)

Organism: Mus musculus
Category: Metabolic
Propagated by homology from PW239786

Reactions among these elements:
1. Dihydroxyacetone phosphate + NADH => Glycerol 3-phosphate + NAD; catalyst: Glycerol-3-phosphate dehydrogenase [NAD(+)], cytoplasmic (Gpd1)
2. LysoPA(16:0/0:0) + Stearoyl-CoA => PA(16:0/18:0) + Coenzyme A; catalyst: 1-Acyl-sn-glycerol-3-phosphate acyltransferase epsilon (Agpat5)
3. Cytidine triphosphate + PA(16:0/18:0) => Pyrophosphate + CDP-DG(16:0/18:0); catalyst: Phosphatidate cytidylyltransferase 2 (Cds2)
4. CDP-DG(16:0/18:0) + Glycerol 3-phosphate => PGP(16:0/18:0) + Cytidine monophosphate; catalyst: CDP-diacylglycerol--glycerol-3-phosphate 3-phosphatidyltransferase, mitochondrial (Pgs1)

Proteins:
Glycerol-3-phosphate dehydrogenase [NAD(+)], cytoplasmic (Gpd1, P13707); Glycerol-3-phosphate dehydrogenase [NAD(+)], cytoplasmic (Gpd1, Q5DTS5); 1-Acyl-sn-glycerol-3-phosphate acyltransferase epsilon (Agpat5, Q9D1E8); 1-acyl-sn-glycerol-3-phosphate acyltransferase epsilon (Agpat5, Q8CGN6); Phosphatidate cytidylyltransferase 2 (Cds2, Q99L43); Phosphatidate cytidylyltransferase 2 (Cds2, Q6NSU1); CDP-diacylglycerol--glycerol-3-phosphate 3-phosphatidyltransferase, mitochondrial (Pgs1, Q8BHF7); CDP-diacylglycerol--glycerol-3-phosphate 3-phosphatidyltransferase, mitochondrial (Pgs1, Q8R4R7); Phosphatidylglycerophosphatase and protein-tyrosine phosphatase 1 (Ptpmt1, Q66GT5); Phosphatidylglycerophosphatase and protein-tyrosine phosphatase 1 (Ptpmt1, Q9D622); Glycerol-3-phosphate acyltransferase; Cardiolipin synthase

Genes in the diagram:
Gpam, Crls1

Metabolites:
CDP-DG(16:0/18:0); CDP-DG(16:1(9Z)/20:5(5Z,8Z,11Z,14Z,17Z)); Coenzyme A; Cytidine monophosphate; Cytidine triphosphate; Dihydroxyacetone phosphate; Glycerol 3-phosphate; Hydrogen Ion; LysoPA(16:0/0:0); NAD; NADH; PA(16:0/18:0); PG(16:0/16:0); PGP(16:0/18:0); Phosphate; Pyrophosphate; Stearoyl-CoA; Water

Description:
Cardiolipin (CL) is an important component of the inner mitochondrial membrane where it constitutes about 20% of the total lipid composition. It is essential for the optimal function of numerous enzymes that are involved in mitochondrial energy metabolism (Wikipedia). Cardiolipin biosynthesis occurs mainly in the mitochondria, but there also exists an alternative synthesis route for CDP-diacylglycerol that takes place in the endoplasmic reticulum. This second route may supplement this pathway. All membrane-localized enzymes are coloured dark green in the image. First, dihydroxyacetone phosphate (or glycerone phosphate) from glycolysis is used by the cytosolic enzyme glycerol-3-phosphate dehydrogenase [NAD(+)] to synthesize sn-glycerol 3-phosphate. Second, the mitochondrial outer membrane enzyme glycerol-3-phosphate acyltransferase esterifies an acyl-group to the sn-1 position of sn-glycerol 3-phosphate to form 1-acyl-sn-glycerol 3-phosphate (lysophosphatidic acid or LPA). Third, the enzyme 1-acyl-sn-glycerol-3-phosphate acyltransferase converts LPA into phosphatidic acid (PA or 1,2-diacyl-sn-glycerol 3-phosphate) by esterifying an acyl-group to the sn-2 position of the glycerol backbone. PA is then transferred to the inner mitochondrial membrane to continue cardiolipin synthesis. Fourth, magnesium-dependent phosphatidate cytidylyltransferase catalyzes the conversion of PA into CDP-diacylglycerol. Fifth, CDP-diacylglycerol--glycerol-3-phosphate 3-phosphatidyltransferase synthesizes phosphatidylglycerophosphate (PGP). Sixth, phosphatidylglycerophosphatase and protein-tyrosine phosphatase dephosphorylates PGP to form phosphatidylglycerol (PG). Last, cardiolipin synthase catalyzes the synthesis of cardiolipin by transferring a phosphatidyl group from a second CDP-diacylglycerol to PG. It requires a divalent metal cation cofactor.